One subsystem of Path2Models BMID000000142236, a genome-scale metabolic model of Listeria monocytogenes serotype 7 str. SLCC2482: 20 reactions and 20 genes.
The model assigns no subsystems; reactions are grouped by the KEGG pathway of their KEGG reaction, so a group may be only a fragment of its pathway. Arrows are two-way because the pipeline did not curate directions.

- beta-D-fructofuranose 6-phosphate(2-) ⇌ alpha-D-glucose 6-phosphate(2-) in the intracellular. alpha-D-Glucose 6-phosphate ketol-isomerase (EC 5.3.1.9), encoded by LMOSLCC2482_2370. KEGG R02740.
- alpha-D-glucose 6-phosphate(2-) ⇌ alpha-D-glucose 1-phosphate(2-) in the intracellular. alpha-D-Glucose 1-phosphate 1,6-phosphomutase (EC 5.4.2.10, 5.4.2.2, 5.4.2.5, 5.4.2.6, 5.4.2.8), encoded by LMOSLCC2482_2478. KEGG R00959.
- H(+) + diphosphate(3-) + UDP-D-glucose(2-) ⇌ H(+) + UTP (3-) + alpha-D-glucose 1-phosphate(2-) in the intracellular. UTP:alpha-D-glucose-1-phosphate uridylyltransferase (EC 2.7.7.9), encoded by LMOSLCC2482_1121. KEGG R00289.
- sucrose + phosphate ⇌ beta-D-fructofuranose + alpha-D-glucose 1-phosphate(2-) in the intracellular. sucrose:phosphate alpha-D-glucosyltransferase (EC 2.4.1.7), encoded by LMOSLCC2482_0258 or LMOSLCC2482_2757 or LMOSLCC2482_2858. KEGG R00803, R06034.
- H(+) + ADP + beta-D-fructofuranose 6-phosphate(2-) ⇌ beta-D-fructofuranose + ATP in the intracellular. ATP:D-fructose 6-phosphotransferase (EC 2.7.1.1, 2.7.1.4), encoded by LMOSLCC2482_0856. KEGG R00760, R00867.
- sucrose + H2O ⇌ beta-D-fructofuranose + alpha-D-glucose in the intracellular. sucrose alpha-glucohydrolase (EC 3.2.1.20, 3.2.1.21, 3.2.1.22, 3.2.1.26, 3.2.1.48), encoded by LMOSLCC2482_0183. KEGG R00802, R06088.
- H(+) + alpha-D-glucose 6-phosphate(2-) + ADP ⇌ ATP + alpha-D-glucose in the intracellular. ATP:alpha-D-glucose 6-phosphotransferase (EC 2.7.1.1, 2.7.1.2), encoded by LMOSLCC2482_1391. KEGG R01786.
- H2O + D-glucoside ⇌ a primary alcohol + alpha-D-glucose in the intracellular. D-Glucoside glucohydrolase (EC 3.2.1.21), encoded by LMOSLCC2482_0370 or LMOSLCC2482_1790 or LMOSLCC2482_2803. KEGG R03527.
- maltose + H2O ⇌ 2 alpha-D-glucose in the intracellular. maltose glucohydrolase (EC 3.2.1.20), encoded by LMOSLCC2482_0183. KEGG R00028, R06084.
- starch + H2O ⇌ starch + alpha-D-glucose in the intracellular. 1,4-alpha-D-Glucan glucohydrolase (EC 3.2.1.10, 3.2.1.3), encoded by LMOSLCC2482_0184 or LMOSLCC2482_0257. KEGG R01790, R01791.
- H2O + isomaltose ⇌ D-glucopyranose + alpha-D-glucose in the intracellular. Isomaltose 6-alpha-D-glucanohydrolase (EC 3.2.1.10, 3.2.1.21), encoded by LMOSLCC2482_0184 or LMOSLCC2482_0257. KEGG R01718.
- H2O + alpha-D-glucose 6-phosphate(2-) ⇌ phosphate + alpha-D-glucose in the intracellular. alpha-D-Glucose 6-phosphate phosphohydrolase (EC 3.1.3.9), encoded by LMOSLCC2482_1391. KEGG R01788.
- H2O + alpha,alpha-trehalose 6-phosphate(2-) ⇌ D-glucopyranose + beta-D-glucose 6-phosphate(2-) in the intracellular. alpha,alpha-Trehalose-6-phosphate phosphoglucohydrolase (EC 3.2.1.122, 3.2.1.93), encoded by LMOSLCC2482_0903 or LMOSLCC2482_1302. KEGG R00837, R06113.
- beta-D-glucose 1-phosphate(2-) ⇌ beta-D-glucose 6-phosphate(2-) in the intracellular. beta-D-Glucose 1-phosphate 1,6-phosphomutase (EC 5.4.2.6), encoded by LMOSLCC2482_2849. KEGG R02728.
- maltose + phosphate ⇌ D-glucopyranose + beta-D-glucose 1-phosphate(2-) in the intracellular. Maltose:phosphate 1-beta-D-glucosyltransferase (EC 2.4.1.8), encoded by LMOSLCC2482_2183. KEGG R01555, R06040.
- maltose ⇌ D-glucopyranose + linear maltodextrin in the intracellular. 1,4-alpha-D-Glucan:1,4-alpha-D-glucan 4-alpha-D-glycosyltransferase (EC 2.4.1.25), encoded by LMOSLCC2482_0183. KEGG R05196, R06069.
- H2O + cellobiose ⇌ 2 beta-D-glucose in the intracellular. cellobiose glucohydrolase (EC 3.2.1.21), encoded by LMOSLCC2482_0370 or LMOSLCC2482_1790 or LMOSLCC2482_2803. KEGG R00026.
- H2O + Cellulose ⇌ beta-D-glucose + Cellulose in the intracellular. 1,4-beta-D-Glucan glucohydrolase (EC 3.2.1.21), encoded by LMOSLCC2482_0370 or LMOSLCC2482_1790 or LMOSLCC2482_2803. KEGG R02887, R06077.
- 2 H(+) + alpha,alpha-trehalose 6-phosphate(2-) + Protein histidine ⇌ alpha,alpha-trehalose + Protein N(pi)-phospho-L-histidine in the intracellular. R02780 (EC 2.7.1.69), encoded by LMOSLCC2482_1064 or LMOSLCC2482_1303. KEGG R02780, R06229.
- 2 H(+) + maltose 6'-phosphate(2-) + Protein histidine ⇌ maltose + Protein N(pi)-phospho-L-histidine in the intracellular. Protein-N(pai)-phosphohistidine:sugar N(pai)-phosphotransferase (EC 2.7.1.69), encoded by LMOSLCC2482_1064. KEGG R04111, R06236.

Subsystem: Starch and sucrose metabolism